pentose phosphate pathway (non-oxidative branch) II in an organism or community that the file does not name
Subsystem of Bl_obeum_A2162 (cumbof/muODE), a genome-scale metabolic model of an organism or community that the file does not name. It holds 19 reactions and 4 genes.

- PPi + D-fructose-6-phosphate => H+ + Phosphate + D-fructose-1,6-bisphosphate in the cytosol. diphosphate:D-fructose-6-phosphate 1-phosphotransferase (EC 2.7.1.90), encoded by NZ_DS483518_1_361.
- D-fructose-1,6-bisphosphate <=> Glycerone-phosphate + Glyceraldehyde3-phosphate in the cytosol. D-fructose-1,6-bisphosphate D-glyceraldehyde-3-phosphate-lyase (glycerone-phosphate-forming) (EC 4.1.2.13), encoded by NZ_DS483517_1_255.
- Sedoheptulose 1,7-bisphosphate <=> Glycerone-phosphate + D-Erythrose4-phosphate in the cytosol. Sedoheptulose 1,7-bisphosphate D-glyceraldehyde-3-phosphate-lyase (EC 4.1.2.13), encoded by NZ_DS483517_1_255.
- D-fructose-1-phosphate <=> Glycerone-phosphate + D-Glyceraldehyde in the cytosol. D-Fructose 1-phosphate D-glyceraldehyde-3-phosphate-lyase (EC 4.1.2.13), encoded by NZ_DS483517_1_255.
- 1,6-di-O-phosphonato-beta-D-fructofuranose <=> Glycerone-phosphate + Glyceraldehyde3-phosphate in the cytosol. beta-D-fructose-1,6-bisphosphate D-glyceraldehyde-3-phosphate-lyase (glycerone-phosphate-forming) (EC 4.1.2.13), encoded by NZ_DS483517_1_255.
- D-fructose-6-phosphate + Glyceraldehyde3-phosphate <=> D-Xylulose5-phosphate + D-Erythrose4-phosphate in the cytosol. D-Fructose 6-phosphate:D-glyceraldehyde-3-phosphate glycolaldehyde transferase (EC 2.2.1.1), encoded by NZ_DS483518_1_247.
- D-Ribulose5-phosphate <=> D-Xylulose5-phosphate in the cytosol. D-Ribulose-5-phosphate 3-epimerase (EC 5.1.3.1), encoded by NZ_DS483518_1_166.
- Glyceraldehyde3-phosphate + Sedoheptulose7-phosphate <=> ribose-5-phosphate + D-Xylulose5-phosphate in the cytosol. Sedoheptulose-7-phosphate:D-glyceraldehyde-3-phosphate glycolaldehyde transferase (EC 2.2.1.1), encoded by NZ_DS483518_1_247.
- ribose-5-phosphate <=> D-Ribulose5-phosphate in the cytosol. D-ribose-5-phosphate aldose-ketose-isomerase (EC 5.3.1.6), no gene assigned.
- alpha-D-Ribose 5-phosphate <=> D-Ribulose5-phosphate in the cytosol. D-ribose-5-phosphate aldose-ketose-isomerase (EC 5.3.1.6), no gene assigned.
- ribose-5-phosphate + Aminofructose 6-phosphate <=> Sedoheptulose7-phosphate + Iminoerythrose 4-phosphate in the cytosol. sedoheptulose-7-phosphate:D-glyceraldehyde-3-phosphate glycolaldehydetransferase (EC 2.2.1.1), encoded by NZ_DS483518_1_247.
- TPP + Sedoheptulose7-phosphate <=> ribose-5-phosphate + 2-(1,2-Dihydroxyethyl)-TPP in the cytosol. D-Sedoheptulose-7-phosphate:thiamin diphosphate glycolaldehydetransferase (EC 2.2.1.1), encoded by NZ_DS483518_1_247.
- TPP + D-Xylulose5-phosphate <=> Glyceraldehyde3-phosphate + 2-(1,2-Dihydroxyethyl)-TPP in the cytosol. D-xylulose-5-phosphate:thiamin diphosphate glycolaldehydetransferase (EC 2.2.1.1), encoded by NZ_DS483518_1_247.
- Glyceraldehyde3-phosphate + Sedoheptulose7-phosphate <=> D-Xylulose5-phosphate + alpha-D-Ribose 5-phosphate in the cytosol. Sedoheptulose-7-phosphate:D-glyceraldehyde-3-phosphate glycolaldehyde transferase (EC 2.2.1.1), encoded by NZ_DS483518_1_247.
- Glyceraldehyde3-phosphate + 6-O-phosphonato-beta-D-fructofuranose <=> D-Xylulose5-phosphate + D-Erythrose4-phosphate in the cytosol. beta-D-Fructose 6-phosphate:D-glyceraldehyde-3-phosphate glycolaldehyde transferase (EC 2.2.1.1), encoded by NZ_DS483518_1_247.
- Aminofructose 6-phosphate + alpha-D-Ribose 5-phosphate <=> Sedoheptulose7-phosphate + Iminoerythrose 4-phosphate in the cytosol. sedoheptulose-7-phosphate:D-glyceraldehyde-3-phosphate glycolaldehydetransferase (EC 2.2.1.1), encoded by NZ_DS483518_1_247.
- TPP + Sedoheptulose7-phosphate <=> 2-(1,2-Dihydroxyethyl)-TPP + alpha-D-Ribose 5-phosphate in the cytosol. D-Sedoheptulose-7-phosphate:thiamin diphosphate glycolaldehydetransferase (EC 2.2.1.1), encoded by NZ_DS483518_1_247.
- PPi + 6-O-phosphonato-beta-D-fructofuranose => H+ + Phosphate + 1,6-di-O-phosphonato-beta-D-fructofuranose in the cytosol. diphosphate:beta-D-fructose-6-phosphate 1-phosphotransferase (EC 2.7.1.90), encoded by NZ_DS483518_1_361.
- L-ribulose-5-phosphate <=> L-Xylulose 5-phosphate in the cytosol. Ribulose Phosphate 3 Epimerase (EC 5.1.3.1), encoded by NZ_DS483518_1_166.

Genes: NZ_DS483518_1_361, NZ_DS483518_1_247, NZ_DS483517_1_255, NZ_DS483518_1_166